Urea cycle in Acinetobacter baumannii AB TG27343
Subsystem of AGORA2 Acinetobacter baumannii AB TG27343, a genome-scale metabolic model of Acinetobacter baumannii AB TG27343, version 2.01. It holds 7 reactions and 8 genes.

1. N-acetylglutamate synthase, EC 2.3.1.1
   Acetyl-CoA + L-glutamate => N-acetyl-L-glutamate(2-) + Coenzyme A + proton  (cytosol)
   Genes: 1221288.3.1044_1.peg or 1221288.3.1570_19_1.peg or 1221288.3.1570_19_1.peg or 1221288.3.814_1.peg

2. Acetylornithine deacetylase, reversible, EC 3.5.1.14, 3.5.1.16
   N(2)-acetyl-L-ornithine + Water <=> Acetate + Ornithine  (cytosol)
   Genes: 1221288.3.1188_8.peg or 1221288.3.2296_14.peg or 1221288.3.2444_10.peg

3. ornithine carbamoyltransferase, EC 2.1.3.3
   Carbamoyl phosphate + Ornithine <=> L-citrulline + proton + hydrogenphosphate  (cytosol)
   Genes: 1221288.3.1137_21.peg

4. Ornithine Decarboxylase, EC 4.1.1.17
   proton + Ornithine => Carbon dioxide + Putrescine  (cytosol)

5. Spermidine Synthase, EC 2.5.1.16
   S-Adenosylmethioninamine + Putrescine => 5-Methylthioadenosine + proton + Spermidine  (cytosol)

6. N-acetyl-g-glutamyl-phosphate reductase, EC 1.2.1.38
   2-acetamido-5-oxopentanoate + Nicotinamide adenine dinucleotide phosphate + hydrogenphosphate <=> N-acetyl-L-gamma-glutamyl phosphate(3-) + proton + Nicotinamide adenine dinucleotide phosphate - reduced  (cytosol)
   Genes: 1221288.3.3604.peg

7. L-Glutamate 5-Semialdehyde Dehydratase (Spontaneous)
   L-Glutamate 5-semialdehyde => 1-Pyrroline-5-carboxylate + Water + proton  (cytosol)

Genes: 1221288.3.1044_1.peg, 1221288.3.1570_19_1.peg, 1221288.3.814_1.peg, 1221288.3.1188_8.peg, 1221288.3.2296_14.peg, 1221288.3.2444_10.peg, 1221288.3.3604.peg, 1221288.3.1137_21.peg